One subsystem of 1262992.0 (lanl/friendlyNets), a genome-scale metabolic model of Firmicutes bacterium CAG:83: 14 reactions and 4 genes.
The model file names no subsystems; reactions are grouped by the subsystem or pathway that their identifiers have in BiGG, VMH, KEGG or MetaCyc, so a group may be only a fragment of its pathway.

- tRNA-Glu + ATP + L-Glutamate => L-Glutamyl-tRNA-Glu + PPi + AMP + H+ in the cytosol. L-Glutamate:tRNA(Glu) ligase (AMP-forming) (EC 6.1.1.17, 6.1.1.24), encoded by CCX73718.1 or CCX73718.1.
- Dimethylbenzimidazole + Nicotinate ribonucleotide <=> H+ + Niacin + alpha-Ribazole 5'-phosphate in the cytosol. Nicotinate-nucleotide:dimethylbenzimidazole phospho-D-ribosyltransferase (EC 2.4.2.21), encoded by CCX74450.1.
- alpha-Ribazole 5'-phosphate + H2O => alpha-Ribazole + Phosphate in the cytosol. alpha-ribazole 5-phosphate phosphatase (EC 3.1.3.73), encoded by CCX74443.1.
- alpha-Ribazole + Adenosylcobinamide-GDP => H+ + GMP + Calomide in the cytosol. Adenosylcobalamin 5'-phosphate synthase (EC 2.7.8.26), no gene assigned.
- 2 5-Aminolevulinate => 2 H2O + H+ + Porphobilinogen in the cytosol. 5-aminolevulinate hydro-lyase (adding 5-aminolevulinate and cyclizing; porphobilinogen-forming) (EC 4.2.1.24), no gene assigned.
- 4 Porphobilinogen + H2O => Hydroxymethylbilane + 4 NH3 in the cytosol. porphobilinogen:(4-[2-carboxyethyl]-3-[carboxymethyl]pyrrol-2-yl)methyltransferase (hydrolysing) (EC 2.5.1.61, 4.3.1.8), no gene assigned.
- Hydroxymethylbilane => UroporphyrinogenIII + H2O in the cytosol. Hydroxymethylbilane hydro-lyase(cyclizing) (EC 4.2.1.75), no gene assigned.
- 2 S-Adenosyl-L-methionine + UroporphyrinogenIII => 2 S-Adenosyl-homocysteine + H+ + Precorrin 2 in the cytosol. S-Adenosyl-L-methionine:uroporphyrin-III C-methyltransferase (EC 2.1.1.107), no gene assigned.
- Precorrin 2 + NAD => Sirohydrochlorin + NADH + 2 H+ in the cytosol. S-Adenosyl-L-methionine:uroporphyrin-III C-methyltransferase (EC 1.3.1.76), no gene assigned.
- Sirohydrochlorin + Fe2+ => 2 H+ + Siroheme in the cytosol. S-Adenosyl-L-methionine:uroporphyrin-III C-methyltransferase (EC 4.99.1.4), no gene assigned.
- ATP + H+ + Cobinamide => Triphosphate + Adenosyl cobinamide in the cytosol. ATP:cobinamide Cobeta-adenosyltransferase (EC 2.5.1.17), no gene assigned.
- Adenosyl cobinamide + ATP => ADP + H+ + Adenosyl cobinamide phosphate in the cytosol. Adenosyl cobinamide kinase (EC 2.7.1.156), no gene assigned.
- Adenosyl cobinamide phosphate + GTP => Adenosylcobinamide-GDP + PPi + H+ in the cytosol. Adenosyl cobinamide phosphate guanyltransferase (EC 2.7.7.62), encoded by CCX74449.1.
- 7(1)-Hydroxychlorophyll a + NADP => Chlorophyll b + NADPH + H+ in the cytosol. 7(1)-hydroxychlorophyll-a:NADP+ oxidoreductase (EC 1.1.1.294), no gene assigned.

Genes: CCX73718.1, CCX74449.1, CCX74443.1, CCX74450.1

Subsystem: Porphyrin and chlorophyll metabolism